Valine, leucine and isoleucine degradation in Borrelia duttonii Ly
Subsystem of KBase model GCF_000019685.1, a genome-scale metabolic model of Borrelia duttonii Ly. It holds 10 reactions and 9 genes.
The model file names no subsystems; reactions are grouped by the subsystem or pathway that their identifiers have in BiGG, VMH, KEGG or MetaCyc, so a group may be only a fragment of its pathway.

- H2O + Methacrylyl-CoA <-> (S)-3-Hydroxyisobutyryl-CoA in the cytosol. (S)-3-Hydroxyisobutyryl-CoA hydro-lyase (EC 4.2.1.17), encoded by BDU_RS04460 and BDU_RS04455 and BDU_RS04465 and BDU_RS07420 and BDU_RS04450 and BDU_RS04445 and BDU_RS04470 and BDU_RS04440.
- Acetyl-CoA + Propionyl-CoA <-> CoA + 2-Methylacetoacetyl-CoA in the cytosol. acetyl-CoA:propanoyl-CoA 2-C-acetyltransferase (EC 2.3.1.16, 2.3.1.9), encoded by BDU_RS00555.
- NADH + H+ + 2-Methylacetoacetyl-CoA -> NAD + 2-methyl-3-hydroxy-butyryl-CoA in the cytosol. (2S,3S)-3-hydroxy-2-methylbutanoyl-CoA:NAD+ oxidoreductase (EC 1.1.1.178, 1.1.1.35), no gene assigned.
- 2-methyl-3-hydroxy-butyryl-CoA <-> H2O + Tiglyl-CoA in the cytosol. (2S,3S)-3-Hydroxy-2-methylbutanoyl-CoA hydro-liase (EC 4.2.1.17), encoded by BDU_RS04460 and BDU_RS04455 and BDU_RS04465 and BDU_RS07420 and BDU_RS04445 and BDU_RS04450 and BDU_RS04470 and BDU_RS04440.
- FADH2 + Tiglyl-CoA -> FAD + H+ + 2-Methylbutyryl-CoA in the cytosol. Branched-chain acyl-CoA dehydrogenase (EC 1.3.99.12), no gene assigned.
- HMG-CoA -> H2O + 3-Methylglutaconyl-CoA in the cytosol. (S)-3-Hydroxy-3-methylglutaryl-CoA hydro-lyase (trans-3-methylglutaconyl-CoA-forming) (EC 4.2.1.18), no gene assigned.
- ADP + Phosphate + H+ + 3-Methylglutaconyl-CoA -> ATP + H2CO3 + Dimethylacryloyl-CoA in the cytosol. 3-Methylcrotonoyl-CoA:carbon-dioxide ligase (ADP-forming) (EC 6.4.1.4), no gene assigned.
- FADH2 + Dimethylacryloyl-CoA -> FAD + H+ + Isovaleryl-CoA in the cytosol. 3-Methylbutanoyl-CoA:(acceptor) 2,3-oxidoreductase (EC 1.3.8.4, 1.3.99.10, 1.3.99.3), no gene assigned.
- NADH + NH3 + H+ + 4MOP -> H2O + NAD + L-Leucine in the cytosol. L-leucine:NAD+ oxidoreductase(deaminating) (EC 1.4.1.9), no gene assigned.
- NADH + NH3 + H+ + 3-Methyl-2-oxobutanoate -> H2O + NAD + L-Valine in the cytosol. L-Valine:NAD+ oxidoreductase(deaminating) (EC 1.4.1.-, 1.4.1.23, 1.4.1.9), no gene assigned.